One subsystem of SRR9222050.asm1 (Gibbons-Lab/2021_microbiome_course_data), a genome-scale metabolic model of an organism or community that the file does not name: 9 reactions and 6 genes.
The model file names no subsystems; reactions are grouped by the subsystem or pathway that their identifiers have in BiGG, VMH, KEGG or MetaCyc, so a group may be only a fragment of its pathway.

1. DCMP deaminase, EC 3.5.4.12
   DCMP + H2O + H+ -> DUMP + Ammonium  (cytosol)
   Genes: k141_14_211
   Rhea 22924, 22925; KEGG R01663; MetaNetX MNXR97185

2. Dihydropyrimidinase, EC 3.5.2.2
   5,6-dihydrouracil + H2O -> N-Carbamoyl-beta-alanine + H+  (cytosol)
   Genes: k141_34_315
   Rhea 16121, 16122; KEGG R02269; MetaNetX MNXR97432

3. Beta-ureidopropionase, EC 3.5.1.6
   N-Carbamoyl-beta-alanine + H2O + 2 H+ -> Beta-Alanine + CO2 + Ammonium  (cytosol)
   Rhea 11184, 11185; KEGG R00905; MetaNetX MNXR96347

4. Pyrimidine-nucleoside phosphorylase (cytosine), EC 2.4.2.2
   Cytosine + Alpha-D-Ribose 1-phosphate <-> Cytidine + Phosphate  (cytosol)
   Genes: k141_34_40
   KEGG R02296; MetaNetX MNXR103376

5. ITP:cytidine 5'-phosphotransferase, EC 2.7.1.48
   Cytidine + ITP -> CMP + H+ + IDP  (cytosol)
   Genes: k141_41_185
   KEGG R00962; MetaNetX MNXR100885

6. Pyruvate kinase(5), EC 2.7.1.40
   H+ + IDP + Phosphoenolpyruvate -> ITP + Pyruvate  (cytosol)
   Genes: k141_14_155
   KEGG R00724; MetaNetX MNXR103374

7. Uridine kinase (ITP:Uridine), EC 2.7.1.48
   ITP + Uridine -> H+ + IDP + UMP  (cytosol)
   Genes: k141_41_185
   KEGG R00970; MetaNetX MNXR105164

8. RNTR3_2
   CTP + Reduced FMN -> DCTP + FMN C17H19N4O9P + H2O  (cytosol)
   Genes: k141_22_3

9. RNTR4_2
   Reduced FMN + UTP -> DUTP + FMN C17H19N4O9P + H2O  (cytosol)
   Genes: k141_22_3

Genes: k141_14_211, k141_34_315, k141_41_185, k141_14_155, k141_34_40, k141_22_3

Subsystem: Pyrimidine metabolism